Thiamine metabolism in an organism or community that the file does not name
Subsystem of Draft_meliloti_refined_model (diCenzo-GC/Tn-Core), a genome-scale metabolic model of an organism or community that the file does not name. It holds 7 reactions and 5 genes.
The model file names no subsystems; reactions are grouped by the subsystem or pathway that their identifiers have in BiGG, VMH, KEGG or MetaCyc, so a group may be only a fragment of its pathway.

1. ATP:4-amino-5-hydroxymethyl-2-methylpyrimidine 5-phosphotransferase, EC 2.7.1.49
   ATP + Toxopyrimidine <=> H+ + ADP + 4-Amino-5-phosphomethyl-2-methylpyrimidine  (cytosol)
   Genes: smb20962
   Note: PROTEIN_ASSOCIATION:smb20962

2. ATP:4-amino-2-methyl-5-phosphomethylpyrimidine phosphotransferase, EC 2.7.4.7
   H+ + ATP + 4-Amino-5-phosphomethyl-2-methylpyrimidine <=> ADP + 4-Amino-2-methyl-5-diphosphomethylpyrimidine  (cytosol)
   Genes: smb20962
   Note: PROTEIN_ASSOCIATION:smb20962

3. 2 methyl 4 amino 5 hydroxymethylpyrimidine diphosphate 4 methyl 5 2 phosphoethyl thiazole 2 methyl 4 aminopyridine 5 methenyltransferase, EC 2.5.1.3
   4-Methyl-5--2-phosphoethyl-thiazole + 4-Amino-2-methyl-5-diphosphomethylpyrimidine <=> PPi + Thiamine phosphate  (cytosol)
   Genes: smb20618
   Note: PROTEIN_ASSOCIATION:smb20618

4. ATP:thiamin-phosphate phosphotransferase, EC 2.7.4.16
   H+ + ATP + Thiamine phosphate => ADP + TPP  (cytosol)
   Genes: unknown gene
   Note: PROTEIN_ASSOCIATION:Unknown

5. ATP thiamine diphosphotransferase, EC 2.7.6.2
   ATP + Thiamin <=> H+ + TPP + AMP  (cytosol)
   Genes: smc03867
   Note: PROTEIN_ASSOCIATION:smc03867

6. glycine oxidase, EC 1.4.3.19
   Glycine => 3 H+ + Iminoglycine  (cytosol)
   Genes: smb20616
   Note: PROTEIN_ASSOCIATION:smb20616

7. 1-Deoxy-D-xylulose-5-phosphate pyruvate-lyase (carboxylating), EC 2.2.1.7
   H+ + Pyruvate + Glyceraldehyde3-phosphate => CO2 + 1-deoxy-D-xylulose5-phosphate  (cytosol)
   Genes: smc00972
   Note: PROTEIN_ASSOCIATION:smc00972